NAD metabolism in Streptococcus agalactiae ZQ0910
Subsystem of AGORA2 Streptococcus agalactiae ZQ0910, a genome-scale metabolic model of Streptococcus agalactiae ZQ0910, version 2.01. It holds 14 reactions and 16 genes.

1. NAD Kinase (NADK), EC 2.7.1.23
   ATP + Nicotinamide adenine dinucleotide -> ADP + proton + Nicotinamide adenine dinucleotide phosphate  (cytosol)
   Genes: WY5_RS115635
   Rhea 18632; KEGG R00104; MetaNetX MNXR101882

2. NAD kinase (dTTP) (NADK2), EC 2.7.1.23
   dTTP + Nicotinamide adenine dinucleotide -> dTDP + proton + Nicotinamide adenine dinucleotide phosphate  (cytosol)
   Genes: WY5_RS115635
   MetaNetX MNXR94325

3. nicotinamide-nucleotide adenylyltransferase (NMNAT), EC 2.7.7.1, 2.7.7.18
   ATP + proton + NMN -> Nicotinamide adenine dinucleotide + Diphosphate  (cytosol)
   Genes: WY5_RS118035
   Rhea 21363; KEGG R00137; MetaNetX MNXR95841

4. NMN phosphatase (NMNPH), EC 3.1.3.2
   ADP + proton + NMN -> ATP + N-Ribosylnicotinamide  (cytosol)
   Genes: WY5_RS115215
   MetaNetX MNXR4644

5. Purine-Nucleoside Phosphorylase (PNP), EC 2.4.2.-, 2.4.2.1
   hydrogenphosphate + N-Ribosylnicotinamide <-> proton + Nicotinamide + alpha-D-Ribose 1-phosphate  (cytosol)
   Genes: (WY5_RS116060 or WY5_RS116050) or WY5_RS116060 or (WP_000173383.1 or deoD [WP_000022113.1])
   KEGG R02294; MetaNetX MNXR103048

6. nicotinamidase (NNAM), EC 3.5.1.19
   Water + Nicotinamide -> Nicotinate + Ammonium  (cytosol)
   Genes: WY5_RS118095
   MetaNetX MNXR83458

7. NAPRTase (NAPRT), EC 2.4.2.11
   proton + Nicotinate + 5-Phospho-alpha-D-ribose 1-diphosphate -> Nicotinate D-ribonucleotide + Diphosphate  (cytosol)
   Genes: WY5_RS112360 or QOR44_RS01680 [WP_000276183.1]
   MetaNetX MNXR101910

8. Nicotinate-Nucleotide Adenylyltransferase (NNATr), EC 2.7.7.1, 2.7.7.18
   ATP + proton + Nicotinate D-ribonucleotide -> Deamino-NAD+ + Diphosphate  (cytosol)
   Genes: 1156939.3.464_4.peg
   Rhea 22863; KEGG R03005; MetaNetX MNXR101978

9. NAD synthase (nh3) (NADS1), EC 6.3.1.5, 6.3.5.1
   ATP + Deamino-NAD+ + Ammonium -> AMP + proton + Nicotinamide adenine dinucleotide + Diphosphate  (cytosol)
   Genes: 1156939.3.1635.peg
   Rhea 21191; KEGG R00189; MetaNetX MNXR101897

10. NAD Synthase (Glutamine-Hydrolysing) (NADS2), EC 6.3.5.1
   ATP + Deamino-NAD+ + L-glutamine + Water -> AMP + L-glutamate + proton + Nicotinamide adenine dinucleotide + Diphosphate  (cytosol)
   Genes: WP_001042263.1
   Rhea 24387; KEGG R00257; MetaNetX MNXR97678

11. Nicotinate-nucleotide dimethylbenzimidazole phosphoribosyltransferase (NNDMBRT), EC 2.4.2.21
   5,6-Dimethylbenzimidazole + Nicotinate D-ribonucleotide -> N1-(5-Phospho-alpha-D-ribosyl)-5,6-dimethylbenzimidazole + proton + Nicotinate  (cytosol)
   MetaNetX MNXR3837

12. nucleotide phosphatase (NP1_r), EC 2.4.2.1
   proton + Nicotinate + alpha-D-Ribose 1-phosphate <-> Nicotinate D-ribonucleoside + hydrogenphosphate  (cytosol)
   Genes: (WY5_RS116060 or WY5_RS116050) or (WP_000173383.1 or deoD [WP_000022113.1])
   MetaNetX MNXR3856

13. Nicotinate D-Ribonucleotide Phosphohydrolase (NT5C), EC 3.1.3.-, 3.1.3.5
   Water + Nicotinate D-ribonucleotide -> Nicotinate D-ribonucleoside + hydrogenphosphate  (cytosol)
   Genes: WY5_RS116485
   Rhea 30938; KEGG R03346; MetaNetX MNXR102027

14. NADH peroxidase (NPR)
   Hydrogen peroxide + proton + Nicotinamide adenine dinucleotide - reduced -> 2 Water + Nicotinamide adenine dinucleotide  (cytosol)
   Genes: (WY5_RS115035 or WY5_RS112455) or (WY5_RS115035 or WY5_RS112455)

Genes: WY5_RS115635, 1156939.3.1635.peg, WP_001042263.1, WY5_RS112360, QOR44_RS01680, WY5_RS118035, WY5_RS115215, WY5_RS118095, 1156939.3.464_4.peg, WY5_RS116060, WY5_RS116050, WP_000173383.1, deoD, WY5_RS115035, WY5_RS112455, WY5_RS116485